Glycogen Metabolism in an organism or community that the file does not name
Subsystem of Model Exported from COBRA Toolbox (LucaKristinas/msc-thesis-metabolism-to-ecology), a genome-scale metabolic model of an organism or community that the file does not name. It holds 4 reactions and 3 genes.

reaction | equation | compartment | EC | gene rule | PMID
Pseudo_Group_23: Lumped reaction for: GLCS1, GLBRAN2 | ADPglucose -> ADP + H+ + branching glycogen | cytosol | - | - | -
GLCP2: glycogen phosphorylase | Phosphate + branching glycogen -> D-Glucose 1-phosphate | cytosol | 2.4.1.1 | I3242_00255 | -
GLDBRAN2: Glycogen debranching enzyme (bglycogen -> glycogen) | branching glycogen -> Glycogen | cytosol | 2.4.1.68 | I3242_03295 or I3242_08785 | -
GLCP: glycogen phosphorylase | Phosphate + Glycogen -> D-Glucose 1-phosphate | cytosol | 2.4.1.1 | I3242_00255 | -